Transport, ABC system in an organism or community that the file does not name
Subsystem of GCF_001421785 (apachecolab/GEM-Generation-Pipeline), a genome-scale metabolic model of an organism or community that the file does not name. It holds 15 reactions and 3 genes.
The model file names no subsystems; reactions are grouped by the subsystem or pathway that their identifiers have in BiGG, VMH, KEGG or MetaCyc, so a group may be only a fragment of its pathway.

reaction | equation | compartment | EC | gene rule | PMID
L Alaninylhistidine  Ala His  transport via ABC system  periplasm | L alaninylhistidine [periplasm] + ATP [cytosol] + H2O [cytosol] → ADP [cytosol] + L alaninylhistidine [cytosol] + H+ [cytosol] + Phosphate [cytosol] | several | - | - | -
L Alaninylleucine  Ala Leu  transport via ABC system  periplasm | L alaninylleucine [periplasm] + ATP [cytosol] + H2O [cytosol] → ADP [cytosol] + L alaninylleucine [cytosol] + H+ [cytosol] + Phosphate [cytosol] | several | - | - | -
L Alaninylthreonine  Ala thr  transport via ABC system  periplasm | L alaninylthreonine [periplasm] + ATP [cytosol] + H2O [cytosol] → ADP [cytosol] + L alaninylthreonine [cytosol] + H+ [cytosol] + Phosphate [cytosol] | several | - | - | -
L Alaninyltryptophan  Ala Trp  transport via ABC system  periplasm | L alaninyltryptophan [periplasm] + ATP [cytosol] + H2O [cytosol] → ADP [cytosol] + L alaninyltryptophan [cytosol] + H+ [cytosol] + Phosphate [cytosol] | several | - | - | -
L Glycinylglutamine  Gly Gln  transport via ABC system  periplasm | ATP [cytosol] + L glycinylglutamine [periplasm] + H2O [cytosol] → ADP [cytosol] + L glycinylglutamine [cytosol] + H+ [cytosol] + Phosphate [cytosol] | several | - | - | -
L Glycinylglutamate  Gly Glu  transport via ABC system  periplasm | ATP [cytosol] + L glycinylglutamate [periplasm] + H2O [cytosol] → ADP [cytosol] + L glycinylglutamate [cytosol] + H+ [cytosol] + Phosphate [cytosol] | several | - | - | -
L Glycinylmethionine  Gly Met  transport via ABC system  periplasm | ATP [cytosol] + L Glycinylmethionine [periplasm] + H2O [cytosol] → ADP [cytosol] + L Glycinylmethionine [cytosol] + H+ [cytosol] + Phosphate [cytosol] | several | - | - | -
L Glycinilphenylalanin  Gly Phe  transport via ABC system  periplasm | ATP [cytosol] + Glycylphenylalanine [periplasm] + H2O [cytosol] → ADP [cytosol] + Glycylphenylalanine [cytosol] + H+ [cytosol] + Phosphate [cytosol] | several | - | - | -
L Glycinylserine  Gly Ser  transport via ABC system  periplasm | ATP [cytosol] + L glycinylserine [periplasm] + H2O [cytosol] → ADP [cytosol] + L glycinylserine [cytosol] + H+ [cytosol] + Phosphate [cytosol] | several | - | - | -
L Histidinylglycine  His Gly  transport via ABC system  periplasm | ATP [cytosol] + H2O [cytosol] + L histidinylglycine [periplasm] → ADP [cytosol] + H+ [cytosol] + L histidinylglycine [cytosol] + Phosphate [cytosol] | several | - | - | -
L Histidinylhistidine  His His  transport via ABC system  periplasm | ATP [cytosol] + H2O [cytosol] + L histidinylhistidine [periplasm] → ADP [cytosol] + H+ [cytosol] + L histidinylhistidine [cytosol] + Phosphate [cytosol] | several | - | - | -
L leucylleucine  leuleu  transport via ABC system  periplasm | ATP [cytosol] + H2O [cytosol] + Leucylleucine [periplasm] → ADP [cytosol] + H+ [cytosol] + Leucylleucine [cytosol] + Phosphate [cytosol] | several | - | - | -
Phenylacetaldehyde transport via ABC system  periplasm | ATP [cytosol] + H2O [cytosol] + Phenylacetaldehyde [periplasm] → ADP [cytosol] + H+ [cytosol] + Phenylacetaldehyde [cytosol] + Phosphate [cytosol] | several | - | WP_056425124.1 | -
Phenyl ethylamine transport via ABC system  periplasm | ATP [cytosol] + H2O [cytosol] + Phenethylamine [periplasm] → ADP [cytosol] + H+ [cytosol] + Phenethylamine [cytosol] + Phosphate [cytosol] | several | - | WP_056425124.1 | -
Siroheme transport via ABC system  periplasm to cytosol | ATP [cytosol] + H2O [cytosol] + Siroheme [periplasm] → ADP [cytosol] + H+ [cytosol] + Phosphate [cytosol] + Siroheme [cytosol] | several | - | WP_056425159.1 and WP_056425162.1 | -